The Consensus Genome-Scale Metabolic Model of Yeast (hongzhonglu/AlphaGEM): Transport [erm, vm]
Organism: Saccharomyces cerevisiae S288C
40 reactions.

- phosphatidate (1-16:0, 2-16:1) [endoplasmic reticulum membrane] <=> phosphatidate (1-16:0, 2-16:1) [vacuolar membrane]. phosphatidate (1-16:0, 2-16:1) transport, ER membrane-vacuolar membrane, no gene assigned.
- phosphatidate (1-16:1, 2-16:1) [endoplasmic reticulum membrane] <=> phosphatidate (1-16:1, 2-16:1) [vacuolar membrane]. phosphatidate (1-16:1, 2-16:1) transport, ER membrane-vacuolar membrane, no gene assigned.
- phosphatidate (1-18:0, 2-16:1) [endoplasmic reticulum membrane] <=> phosphatidate (1-18:0, 2-16:1) [vacuolar membrane]. phosphatidate (1-18:0, 2-16:1) transport, ER membrane-vacuolar membrane, no gene assigned.
- phosphatidate (1-18:1, 2-16:1) [endoplasmic reticulum membrane] <=> phosphatidate (1-18:1, 2-16:1) [vacuolar membrane]. phosphatidate (1-18:1, 2-16:1) transport, ER membrane-vacuolar membrane, no gene assigned.
- phosphatidate (1-16:0, 2-18:1) [endoplasmic reticulum membrane] <=> phosphatidate (1-16:0, 2-18:1) [vacuolar membrane]. phosphatidate (1-16:0, 2-18:1) transport, ER membrane-vacuolar membrane, no gene assigned.
- phosphatidate (1-16:1, 2-18:1) [endoplasmic reticulum membrane] <=> phosphatidate (1-16:1, 2-18:1) [vacuolar membrane]. phosphatidate (1-16:1, 2-18:1) transport, ER membrane-vacuolar membrane, no gene assigned.
- phosphatidate (1-18:0, 2-18:1) [endoplasmic reticulum membrane] <=> phosphatidate (1-18:0, 2-18:1) [vacuolar membrane]. phosphatidate (1-18:0, 2-18:1) transport, ER membrane-vacuolar membrane, no gene assigned.
- phosphatidate (1-18:1, 2-18:1) [endoplasmic reticulum membrane] <=> phosphatidate (1-18:1, 2-18:1) [vacuolar membrane]. phosphatidate (1-18:1, 2-18:1) transport, ER membrane-vacuolar membrane, no gene assigned.
- 1-phosphatidyl-1D-myo-inositol (1-16:0, 2-16:1) [endoplasmic reticulum membrane] <=> 1-phosphatidyl-1D-myo-inositol (1-16:0, 2-16:1) [vacuolar membrane]. 1-phosphatidyl-1D-myo-inositol (1-16:0, 2-16:1) transport, ER membrane-vacuolar membrane, no gene assigned.
- 1-phosphatidyl-1D-myo-inositol (1-16:1, 2-16:1) [endoplasmic reticulum membrane] <=> 1-phosphatidyl-1D-myo-inositol (1-16:1, 2-16:1) [vacuolar membrane]. 1-phosphatidyl-1D-myo-inositol (1-16:1, 2-16:1) transport, ER membrane-vacuolar membrane, no gene assigned.
- 1-phosphatidyl-1D-myo-inositol (1-18:0, 2-16:1) [endoplasmic reticulum membrane] <=> 1-phosphatidyl-1D-myo-inositol (1-18:0, 2-16:1) [vacuolar membrane]. 1-phosphatidyl-1D-myo-inositol (1-18:0, 2-16:1) transport, ER membrane-vacuolar membrane, no gene assigned.
- 1-phosphatidyl-1D-myo-inositol (1-18:1, 2-16:1) [endoplasmic reticulum membrane] <=> 1-phosphatidyl-1D-myo-inositol (1-18:1, 2-16:1) [vacuolar membrane]. 1-phosphatidyl-1D-myo-inositol (1-18:1, 2-16:1) transport, ER membrane-vacuolar membrane, no gene assigned.
- 1-phosphatidyl-1D-myo-inositol (1-16:0, 2-18:1) [endoplasmic reticulum membrane] <=> 1-phosphatidyl-1D-myo-inositol (1-16:0, 2-18:1) [vacuolar membrane]. 1-phosphatidyl-1D-myo-inositol (1-16:0, 2-18:1) transport, ER membrane-vacuolar membrane, no gene assigned.
- 1-phosphatidyl-1D-myo-inositol (1-16:1, 2-18:1) [endoplasmic reticulum membrane] <=> 1-phosphatidyl-1D-myo-inositol (1-16:1, 2-18:1) [vacuolar membrane]. 1-phosphatidyl-1D-myo-inositol (1-16:1, 2-18:1) transport, ER membrane-vacuolar membrane, no gene assigned.
- 1-phosphatidyl-1D-myo-inositol (1-18:0, 2-18:1) [endoplasmic reticulum membrane] <=> 1-phosphatidyl-1D-myo-inositol (1-18:0, 2-18:1) [vacuolar membrane]. 1-phosphatidyl-1D-myo-inositol (1-18:0, 2-18:1) transport, ER membrane-vacuolar membrane, no gene assigned.
- 1-phosphatidyl-1D-myo-inositol (1-18:1, 2-18:1) [endoplasmic reticulum membrane] <=> 1-phosphatidyl-1D-myo-inositol (1-18:1, 2-18:1) [vacuolar membrane]. 1-phosphatidyl-1D-myo-inositol (1-18:1, 2-18:1) transport, ER membrane-vacuolar membrane, no gene assigned.
- phosphatidyl-L-serine (1-16:0, 2-16:1) [endoplasmic reticulum membrane] <=> phosphatidyl-L-serine (1-16:0, 2-16:1) [vacuolar membrane]. phosphatidyl-L-serine (1-16:0, 2-16:1) transport, ER membrane-vacuolar membrane, no gene assigned.
- phosphatidyl-L-serine (1-16:1, 2-16:1) [endoplasmic reticulum membrane] <=> phosphatidyl-L-serine (1-16:1, 2-16:1) [vacuolar membrane]. phosphatidyl-L-serine (1-16:1, 2-16:1) transport, ER membrane-vacuolar membrane, no gene assigned.
- phosphatidyl-L-serine (1-18:0, 2-16:1) [endoplasmic reticulum membrane] <=> phosphatidyl-L-serine (1-18:0, 2-16:1) [vacuolar membrane]. phosphatidyl-L-serine (1-18:0, 2-16:1) transport, ER membrane-vacuolar membrane, no gene assigned.
- phosphatidyl-L-serine (1-18:1, 2-16:1) [endoplasmic reticulum membrane] <=> phosphatidyl-L-serine (1-18:1, 2-16:1) [vacuolar membrane]. phosphatidyl-L-serine (1-18:1, 2-16:1) transport, ER membrane-vacuolar membrane, no gene assigned.
- phosphatidyl-L-serine (1-16:0, 2-18:1) [endoplasmic reticulum membrane] <=> phosphatidyl-L-serine (1-16:0, 2-18:1) [vacuolar membrane]. phosphatidyl-L-serine (1-16:0, 2-18:1) transport, ER membrane-vacuolar membrane, no gene assigned.
- phosphatidyl-L-serine (1-16:1, 2-18:1) [endoplasmic reticulum membrane] <=> phosphatidyl-L-serine (1-16:1, 2-18:1) [vacuolar membrane]. phosphatidyl-L-serine (1-16:1, 2-18:1) transport, ER membrane-vacuolar membrane, no gene assigned.
- phosphatidyl-L-serine (1-18:0, 2-18:1) [endoplasmic reticulum membrane] <=> phosphatidyl-L-serine (1-18:0, 2-18:1) [vacuolar membrane]. phosphatidyl-L-serine (1-18:0, 2-18:1) transport, ER membrane-vacuolar membrane, no gene assigned.
- phosphatidyl-L-serine (1-18:1, 2-18:1) [endoplasmic reticulum membrane] <=> phosphatidyl-L-serine (1-18:1, 2-18:1) [vacuolar membrane]. phosphatidyl-L-serine (1-18:1, 2-18:1) transport, ER membrane-vacuolar membrane, no gene assigned.
- phosphatidylethanolamine (1-16:0, 2-16:1) [vacuolar membrane] <=> phosphatidylethanolamine (1-16:0, 2-16:1) [endoplasmic reticulum membrane]. phosphatidylethanolamine (1-16:0, 2-16:1) transport, vacuolar membrane-ER membrane, no gene assigned.
- phosphatidylethanolamine (1-16:1, 2-16:1) [vacuolar membrane] <=> phosphatidylethanolamine (1-16:1, 2-16:1) [endoplasmic reticulum membrane]. phosphatidylethanolamine (1-16:1, 2-16:1) transport, vacuolar membrane-ER membrane, no gene assigned.
- phosphatidylethanolamine (1-18:0, 2-16:1) [vacuolar membrane] <=> phosphatidylethanolamine (1-18:0, 2-16:1) [endoplasmic reticulum membrane]. phosphatidylethanolamine (1-18:0, 2-16:1) transport, vacuolar membrane-ER membrane, no gene assigned.
- phosphatidylethanolamine (1-18:1, 2-16:1) [vacuolar membrane] <=> phosphatidylethanolamine (1-18:1, 2-16:1) [endoplasmic reticulum membrane]. phosphatidylethanolamine (1-18:1, 2-16:1) transport, vacuolar membrane-ER membrane, no gene assigned.
- phosphatidylethanolamine (1-16:0, 2-18:1) [vacuolar membrane] <=> phosphatidylethanolamine (1-16:0, 2-18:1) [endoplasmic reticulum membrane]. phosphatidylethanolamine (1-16:0, 2-18:1) transport, vacuolar membrane-ER membrane, no gene assigned.
- phosphatidylethanolamine (1-16:1, 2-18:1) [vacuolar membrane] <=> phosphatidylethanolamine (1-16:1, 2-18:1) [endoplasmic reticulum membrane]. phosphatidylethanolamine (1-16:1, 2-18:1) transport, vacuolar membrane-ER membrane, no gene assigned.
- phosphatidylethanolamine (1-18:0, 2-18:1) [vacuolar membrane] <=> phosphatidylethanolamine (1-18:0, 2-18:1) [endoplasmic reticulum membrane]. phosphatidylethanolamine (1-18:0, 2-18:1) transport, vacuolar membrane-ER membrane, no gene assigned.
- phosphatidylethanolamine (1-18:1, 2-18:1) [vacuolar membrane] <=> phosphatidylethanolamine (1-18:1, 2-18:1) [endoplasmic reticulum membrane]. phosphatidylethanolamine (1-18:1, 2-18:1) transport, vacuolar membrane-ER membrane, no gene assigned.
- 1-phosphatidyl-1D-myo-inositol 3-phosphate (1-16:0, 2-16:1) [vacuolar membrane] <=> 1-phosphatidyl-1D-myo-inositol 3-phosphate (1-16:0, 2-16:1) [endoplasmic reticulum membrane]. 1-phosphatidyl-1D-myo-inositol 3-phosphate (1-16:0, 2-16:1) transport, vacuolar membrane-ER membrane, no gene assigned.
- 1-phosphatidyl-1D-myo-inositol 3-phosphate (1-16:1, 2-16:1) [vacuolar membrane] <=> 1-phosphatidyl-1D-myo-inositol 3-phosphate (1-16:1, 2-16:1) [endoplasmic reticulum membrane]. 1-phosphatidyl-1D-myo-inositol 3-phosphate (1-16:1, 2-16:1) transport, vacuolar membrane-ER membrane, no gene assigned.
- 1-phosphatidyl-1D-myo-inositol 3-phosphate (1-18:0, 2-16:1) [vacuolar membrane] <=> 1-phosphatidyl-1D-myo-inositol 3-phosphate (1-18:0, 2-16:1) [endoplasmic reticulum membrane]. 1-phosphatidyl-1D-myo-inositol 3-phosphate (1-18:0, 2-16:1) transport, vacuolar membrane-ER membrane, no gene assigned.
- 1-phosphatidyl-1D-myo-inositol 3-phosphate (1-18:1, 2-16:1) [vacuolar membrane] <=> 1-phosphatidyl-1D-myo-inositol 3-phosphate (1-18:1, 2-16:1) [endoplasmic reticulum membrane]. 1-phosphatidyl-1D-myo-inositol 3-phosphate (1-18:1, 2-16:1) transport, vacuolar membrane-ER membrane, no gene assigned.
- 1-phosphatidyl-1D-myo-inositol 3-phosphate (1-16:0, 2-18:1) [vacuolar membrane] <=> 1-phosphatidyl-1D-myo-inositol 3-phosphate (1-16:0, 2-18:1) [endoplasmic reticulum membrane]. 1-phosphatidyl-1D-myo-inositol 3-phosphate (1-16:0, 2-18:1) transport, vacuolar membrane-ER membrane, no gene assigned.
- 1-phosphatidyl-1D-myo-inositol 3-phosphate (1-16:1, 2-18:1) [vacuolar membrane] <=> 1-phosphatidyl-1D-myo-inositol 3-phosphate (1-16:1, 2-18:1) [endoplasmic reticulum membrane]. 1-phosphatidyl-1D-myo-inositol 3-phosphate (1-16:1, 2-18:1) transport, vacuolar membrane-ER membrane, no gene assigned.
- 1-phosphatidyl-1D-myo-inositol 3-phosphate (1-18:0, 2-18:1) [vacuolar membrane] <=> 1-phosphatidyl-1D-myo-inositol 3-phosphate (1-18:0, 2-18:1) [endoplasmic reticulum membrane]. 1-phosphatidyl-1D-myo-inositol 3-phosphate (1-18:0, 2-18:1) transport, vacuolar membrane-ER membrane, no gene assigned.
- 1-phosphatidyl-1D-myo-inositol 3-phosphate (1-18:1, 2-18:1) [vacuolar membrane] <=> 1-phosphatidyl-1D-myo-inositol 3-phosphate (1-18:1, 2-18:1) [endoplasmic reticulum membrane]. 1-phosphatidyl-1D-myo-inositol 3-phosphate (1-18:1, 2-18:1) transport, vacuolar membrane-ER membrane, no gene assigned.